# De Novo Triacylglycerol Biosynthesis TG(16:0/22:5(4Z,7Z,10Z,13Z,16Z)/22:5(7Z,10Z,13Z,16Z,19Z)) (SMP0018093, PW018968)

Organism: Homo sapiens
Category: Metabolite Pathway / Metabolic

## Summary
A triglyceride (TG, triacylglycerol, TAG, or triacylglyceride) is an ester derived from glycerol and three fatty acids. Triglycerides are the main constituents of body fat in humans and other animals, as well as vegetable fat. They are also present in the blood to enable the bidirectional transference of adipose fat and blood glucose from the liver, and are a major component of human skin oils. (Wikipedia) De novo biosynthesis of triglycerides is also known as the phosphatidic acid pathway, and it is mainly associated with the liver and adipose tissue. All membrane-localized enzymes are coloured dark green in the image. First, dihydroxyacetone phosphate (or glycerone phosphate) from glycolysis is used by the cytosolic enzyme glycerol-3-phosphate dehydrogenase [NAD(+)] to synthesize sn-glycerol 3-phosphate. Second, the mitochondrial outer membrane enzyme glycerol-3-phosphate acyltransferase esterifies an acyl-group to the sn-1 position of sn-glycerol 3-phosphate to form 1-acyl-sn-glycerol 3-phosphate (lysophosphatidic acid or LPA). The next three steps are localized to the endoplasmic reticulum membrane. The enzyme 1-acyl-sn-glycerol-3-phosphate acyltransferase converts LPA into phosphatidic acid (1,2-diacyl-sn-glycerol 3-phosphate) by esterifying an acyl-group to the sn-2 position of the glycerol backbone. Next, magnesium-dependent phosphatidate phosphatase catalyzes the conversion of phosphatidic acid into diacylglycerol. Last, the enzyme diacylglycerol O-acyltransferase synthesizes triacylglycerol from diacylglycerol and a fatty acyl-CoA.

## Steps
1. NADH + Dihydroxyacetone phosphate + Hydrogen Ion => NAD + Glycerol 3-phosphate; catalyst: Glycerol-3-phosphate dehydrogenase [NAD(+)], cytoplasmic (GPD1)
2. Palmityl-CoA + Glycerol 3-phosphate => Coenzyme A + LPA(16:0/0:0); catalyst: Glycerol-3-phosphate acyltransferase 1, mitochondrial (GPAM)
3. Osbondoyl-CoA + LPA(16:0/0:0) => Coenzyme A + PA(16:0/22:5(4Z,7Z,10Z,13Z,16Z)); catalyst: 1-acyl-sn-glycerol-3-phosphate acyltransferase alpha (AGPAT1)
4. Water + PA(16:0/22:5(4Z,7Z,10Z,13Z,16Z)) => DG(16:0/22:5(4Z,7Z,10Z,13Z,16Z)/0:0) + Phosphate; catalyst: Phosphatidate phosphatase LPIN1 (LPIN1)
5. Clupanodonoyl-CoA + DG(16:0/22:5(4Z,7Z,10Z,13Z,16Z)/0:0) => Coenzyme A + TG(16:0/22:5(4Z,7Z,10Z,13Z,16Z)/22:5(7Z,10Z,13Z,16Z,19Z)); catalyst: Diacylglycerol O-acyltransferase 1 (DGAT1)

## Linked pathways
Glycolysis via Dihydroxyacetone phosphate

## Proteins
Glycerol-3-phosphate acyltransferase 1, mitochondrial (GPAM, Q9HCL2); Glycerol-3-phosphate dehydrogenase [NAD(+)], cytoplasmic (GPD1, P21695); 1-acyl-sn-glycerol-3-phosphate acyltransferase alpha (AGPAT1, Q99943); Diacylglycerol O-acyltransferase 1 (DGAT1, O75907); Phosphatidate phosphatase LPIN1 (LPIN1, Q14693)

## Metabolites
Clupanodonoyl-CoA; Coenzyme A; DG(16:0/22:5(4Z,7Z,10Z,13Z,16Z)/0:0); Dihydroxyacetone phosphate; Glycerol 3-phosphate; Hydrogen Ion; LPA(16:0/0:0); NAD; NADH; Osbondoyl-CoA; PA(16:0/22:5(4Z,7Z,10Z,13Z,16Z)); Palmityl-CoA; Phosphate; TG(16:0/22:5(4Z,7Z,10Z,13Z,16Z)/22:5(7Z,10Z,13Z,16Z,19Z)); Water

## References
PMID 18238778, PMID 21873652, PMID 16214399, PMID 8944226, PMID 24549054, PMID 7772607, PMID 14702039, PMID 17974005